ArabidopsisJuvenileLeafModel (emilpaulitz/PCM): Glycine betaine biosynthesis III (plants)
Organism: Arabidopsis thaliana
4 reactions.

- 2 reduced ferredoxin + 2 H+ + O2 + choline → H2O + 2 an oxidized ferredoxin + betaine aldehyde hydrate in the cytoplasm. choline,reduced-ferredoxin:oxygen oxidoreductase (EC 1.14.15.7), no gene assigned.
- betaine aldehyde hydrate ⇌ H2O + betaine aldehyde in the cytoplasm. RXN-6268, no gene assigned.
- O2 + 2 H+ + 2 reduced ferredoxin + choline → betaine aldehyde hydrate + H2O + 2 an oxidized ferredoxin in the peroxisome. choline,reduced-ferredoxin:oxygen oxidoreductase (EC 1.14.15.7), no gene assigned.
- betaine aldehyde hydrate ⇌ H2O + betaine aldehyde in the peroxisome. RXN-6268, no gene assigned.